A KEGG organism pathway
Organism: Listeria monocytogenes serotype 4b LL195 (Prokaryotes > Bacteria > Bacilli > Listeria)
Derived from the reference map by orthology, which does not show that the pathway is active here.

[Reaction sequence 1]
1. ADP => dADP. dADP + Thioredoxin disulfide + H2O <=> Thioredoxin + ADP (R02017, EC 1.17.4.1). Catalysed by ribonucleoside-diphosphate reductase alpha chain: nrdA (BN389_21880); ribonucleoside-diphosphate reductase beta chain: nrdB (BN389_21870).
2. dADP <=> dATP. ATP + dADP <=> ADP + dATP (R01137, EC 2.7.4.6). Catalysed by nucleoside-diphosphate kinase: ndk (BN389_19540).
3. New starting compound: GDP => dGDP. dGDP + Thioredoxin disulfide + H2O <=> GDP + Thioredoxin (R02019, EC 1.17.4.1). Catalysed by ribonucleoside-diphosphate reductase alpha chain: nrdA; ribonucleoside-diphosphate reductase beta chain: nrdB.
4. dGDP <=> dGTP. ATP + dGDP <=> ADP + dGTP (R01857, EC 2.7.4.6). Catalysed by nucleoside-diphosphate kinase: ndk.
5. New starting compound: CDP => dCDP. dCDP + Thioredoxin disulfide + H2O <=> Thioredoxin + CDP (R02024, EC 1.17.4.1). Catalysed by ribonucleoside-diphosphate reductase alpha chain: nrdA; ribonucleoside-diphosphate reductase beta chain: nrdB.
6. dCDP <=> dCTP. ATP + dCDP <=> ADP + dCTP (R02326, EC 2.7.4.6). Catalysed by nucleoside-diphosphate kinase: ndk.
7. New starting compound: UDP <=> dUDP. dUDP + Thioredoxin disulfide + H2O <=> Thioredoxin + UDP (R02018, EC 1.17.4.1). Catalysed by ribonucleoside-diphosphate reductase alpha chain: nrdA; ribonucleoside-diphosphate reductase beta chain: nrdB.
8. dUDP <=> dUTP. ATP + dUDP <=> ADP + dUTP (R02331, EC 2.7.4.6). Catalysed by nucleoside-diphosphate kinase: ndk.

[Reaction sequence 2]
1. UDP <=> dUDP. Reaction R02018 (nrdA, nrdB), as in step 7 of reaction sequence 1.
2. dUDP <=> dUTP. Reaction R02331 (ndk), as in step 8 of reaction sequence 1.
3. dUTP => dUMP. dUTP + H2O <=> dUMP + Diphosphate (R02100, EC 3.6.1.23). Catalysed by dUTP diphosphatase: dut (BN389_17190).
4. dUMP => dTMP. dUMP + 5,10-Methylenetetrahydrofolate <=> Dihydrofolate + dTMP (R02101, EC 2.1.1.45). Catalysed by thymidylate synthase: thyA (BN389_19000).
5. dTMP => dTDP. ATP + dTMP <=> ADP + dTDP (R02094, EC 2.7.4.9). Catalysed by dTMP kinase: tmk (BN389_26610).
6. dTDP <=> dTTP. ATP + dTDP <=> ADP + dTTP (R02093, EC 2.7.4.6). Catalysed by nucleoside-diphosphate kinase: ndk.

[Reaction sequence 3]
1. IMP => Xanthosine 5'-phosphate. IMP + NAD+ + H2O <=> Xanthosine 5'-phosphate + NADH + H+ (R01130, EC 1.1.1.205). Catalysed by IMP dehydrogenase: IMPDH (BN389_01510), guaB (BN389_27340).
2. Xanthosine 5'-phosphate => GMP. ATP + Xanthosine 5'-phosphate + Ammonia <=> AMP + Diphosphate + GMP (R01230, EC 6.3.5.2). Catalysed by GMP synthase (glutamine-hydrolysing): guaA (BN389_11230). Alternatively: ATP + Xanthosine 5'-phosphate + L-Glutamine + H2O <=> AMP + Diphosphate + GMP + L-Glutamate (R01231, EC 6.3.5.2). Catalysed by GMP synthase (glutamine-hydrolysing): guaA.
3. GMP <=> GDP. ATP + GMP <=> ADP + GDP (R00332, EC 2.7.4.8). Catalysed by guanylate kinase: gmk (BN389_18520).
4. GDP <=> GTP. ATP + GDP <=> ADP + GTP (R00330, EC 2.7.4.6). Catalysed by nucleoside-diphosphate kinase: ndk.

[Reaction sequence 4]
1. UMP <=> UDP. ATP + UMP <=> ADP + UDP (R00158, EC 2.7.4.22). Catalysed by uridylate kinase: pyrH (BN389_13370).
2. UDP <=> UTP. ATP + UDP <=> ADP + UTP (R00156, EC 2.7.4.6). Catalysed by nucleoside-diphosphate kinase: ndk.
3. UTP => CTP. ATP + UTP + Ammonia <=> ADP + Orthophosphate + CTP (R00571, EC 6.3.4.2). Catalysed by CTP synthase: pyrG (BN389_25200). Alternatively: ATP + UTP + L-Glutamine + H2O <=> ADP + Orthophosphate + CTP + L-Glutamate (R00573, EC 6.3.4.2). Catalysed by CTP synthase: pyrG.
4. CTP <=> CDP. ATP + CDP <=> ADP + CTP (R00570, EC 2.7.4.6). Catalysed by nucleoside-diphosphate kinase: ndk.

[Reaction sequence 5]
1. IMP => N6-(1,2-Dicarboxyethyl)-AMP. GTP + IMP + L-Aspartate <=> GDP + Orthophosphate + N6-(1,2-Dicarboxyethyl)-AMP (R01135, EC 6.3.4.4). Catalysed by adenylosuccinate synthase: purA (BN389_00660).
2. N6-(1,2-Dicarboxyethyl)-AMP => AMP. N6-(1,2-Dicarboxyethyl)-AMP <=> Fumarate + AMP (R01083, EC 4.3.2.2). Catalysed by adenylosuccinate lyase: purB (BN389_18000).
3. AMP <=> ADP. ATP + AMP <=> 2 ADP (R00127, EC 2.7.4.3). Catalysed by adenylate kinase: adk (BN389_25710).
4. ADP <=> ATP. ATP + NDP <=> ADP + Nucleoside triphosphate (R00331, EC 2.7.4.6). Catalysed by nucleoside-diphosphate kinase: ndk.

[Reaction sequence 6 (genes listed for only part of it)]
1. GMP => Guanosine. GMP + H2O <=> Guanosine + Orthophosphate (R01227, EC 3.1.3.5). Catalysed by 5'-nucleotidase: yhcR (BN389_01490).
2. Guanosine <=> Guanine. Guanosine + Orthophosphate <=> Guanine + alpha-D-Ribose 1-phosphate (R02147, EC 2.4.2.1). Catalysed by purine-nucleoside phosphorylase: punA (BN389_19780); purine-nucleoside phosphorylase: deoD (BN389_18810).
3. Guanine => Xanthine. Reaction R01676. No gene is listed for this step.
4. Xanthine => Urate. Reaction R02103 or R02107. No gene is listed for this step.

[Further reactions]
* IMP => Inosine. IMP + H2O <=> Inosine + Orthophosphate (R01126, EC 3.1.3.5). Catalysed by 5'-nucleotidase: yhcR.
* AMP => Adenosine. AMP + H2O <=> Adenosine + Orthophosphate (R00183, EC 3.1.3.5). Catalysed by 5'-nucleotidase: yhcR.
* Inosine <=> Hypoxanthine. Inosine + Orthophosphate <=> Hypoxanthine + alpha-D-Ribose 1-phosphate (R01863, EC 2.4.2.1). Catalysed by purine-nucleoside phosphorylase: punA; purine-nucleoside phosphorylase: deoD.
* Adenine <=> AMP. AMP + Diphosphate <=> Adenine + 5-Phospho-alpha-D-ribose 1-diphosphate (R00190, EC 2.4.2.7). Catalysed by adenine phosphoribosyltransferase: apt (BN389_15490).
* Adenine => Hypoxanthine. Adenine + H2O <=> Hypoxanthine + Ammonia (R01244, EC 3.5.4.2). Catalysed by adenine deaminase: ade (BN389_17690).
* Hypoxanthine => IMP. IMP + Diphosphate <=> Hypoxanthine + 5-Phospho-alpha-D-ribose 1-diphosphate (R01132, EC 2.4.2.8). Catalysed by bifunctional protein TilS/HprT: tilS_hprT (BN389_02330).
* dGTP => Deoxyguanosine. dGTP + H2O <=> Deoxyguanosine + Triphosphate (R01856, EC 3.1.5.1). Catalysed by dGTPase: dgt (BN389_26220).
* dGMP => Deoxyguanosine. dGMP + H2O <=> Deoxyguanosine + Orthophosphate (R01968, EC 3.1.3.5). Catalysed by 5'-nucleotidase: yhcR.
* Deoxyguanosine <=> Guanine. Deoxyguanosine + Orthophosphate <=> Guanine + 2-Deoxy-D-ribose 1-phosphate (R01969, EC 2.4.2.1). Catalysed by purine-nucleoside phosphorylase: punA; purine-nucleoside phosphorylase: deoD.
* Guanine => GMP. GMP + Diphosphate <=> Guanine + 5-Phospho-alpha-D-ribose 1-diphosphate (R01229, EC 2.4.2.22, 2.4.2.8). Catalysed by xanthine phosphoribosyltransferase: xpt (BN389_19100); bifunctional protein TilS/HprT: tilS_hprT.
* dGMP <=> dGDP. ATP + dGMP <=> ADP + dGDP (R02090, EC 2.7.4.8). Catalysed by guanylate kinase: gmk.
* Uracil => UMP. UMP + Diphosphate <=> Uracil + 5-Phospho-alpha-D-ribose 1-diphosphate (R00966, EC 2.4.2.9). Catalysed by uracil phosphoribosyltransferase: upp (BN389_25000); pyrimidine operon attenuation protein / uracil phosphoribosyltransferase: pyrR (BN389_18650).
* UMP => Uridine. UMP + H2O <=> Uridine + Orthophosphate (R00963, EC 3.1.3.5). Catalysed by 5'-nucleotidase: yhcR.
* Uridine => UMP. ATP + Uridine <=> ADP + UMP (R00964, EC 2.7.1.48). Catalysed by uridine kinase: udk (BN389_15220).
* Uridine => UMP. GTP + Uridine <=> GDP + UMP (R00968, EC 2.7.1.48). Catalysed by uridine kinase: udk.
* Uridine <=> Uracil. Uridine + Orthophosphate <=> Uracil + alpha-D-Ribose 1-phosphate (R01876, EC 2.4.2.2). Catalysed by pyrimidine-nucleoside phosphorylase: pdp (BN389_20110).
* CMP => Cytidine. CMP + H2O <=> Cytidine + Orthophosphate (R00511, EC 3.1.3.5). Catalysed by 5'-nucleotidase: yhcR.
* Cytidine => CMP. ATP + Cytidine <=> ADP + CMP (R00513, EC 2.7.1.48). Catalysed by uridine kinase: udk.
* CMP <=> CDP. ATP + CMP <=> ADP + CDP (R00512, EC 2.7.4.25). Catalysed by CMP/dCMP kinase: cmk (BN389_19640).
* Cytidine => CMP. GTP + Cytidine <=> GDP + CMP (R00517, EC 2.7.1.48). Catalysed by uridine kinase: udk.
* Cytidine <=> Cytosine. Cytidine + Orthophosphate <=> Cytosine + alpha-D-Ribose 1-phosphate (R02296, EC 2.4.2.2). Catalysed by pyrimidine-nucleoside phosphorylase: pdp.
* dCMP => dUMP. dCMP + H2O <=> dUMP + Ammonia (R01663, EC 3.5.4.12). Catalysed by dCMP deaminase: comEB (BN389_15080).
* dUMP => dUDP. ATP + dUMP <=> ADP + dUDP (R02098, EC 2.7.4.9). Catalysed by dTMP kinase: tmk.
* dUMP => Deoxyuridine. dUMP + H2O <=> Deoxyuridine + Orthophosphate (R02102, EC 3.1.3.5). Catalysed by 5'-nucleotidase: yhcR.
* Deoxyuridine => dUMP. ATP + Deoxyuridine <=> ADP + dUMP (R02099, EC 2.7.1.21). Catalysed by thymidine kinase: tdk (BN389_25060).
* dCMP => Deoxycytidine. dCMP + H2O <=> Deoxycytidine + Orthophosphate (R01664, EC 3.1.3.5). Catalysed by 5'-nucleotidase: yhcR.
* dCMP <=> dCDP. ATP + dCMP <=> ADP + dCDP (R01665, EC 2.7.4.25). Catalysed by CMP/dCMP kinase: cmk.
* dTMP => Thymidine. dTMP + H2O <=> Thymidine + Orthophosphate (R01569, EC 3.1.3.5). Catalysed by 5'-nucleotidase: yhcR.
* Thymidine => dTMP. ATP + Thymidine <=> ADP + dTMP (R01567, EC 2.7.1.21). Catalysed by thymidine kinase: tdk.
* Thymidine <=> Thymine. Thymidine + Orthophosphate <=> Thymine + 2-Deoxy-D-ribose 1-phosphate (R01570, EC 2.4.2.2). Catalysed by pyrimidine-nucleoside phosphorylase: pdp.
* Adenosine <=> Adenine. Adenosine + Orthophosphate <=> Adenine + alpha-D-Ribose 1-phosphate (R01561, EC 2.4.2.1). Catalysed by purine-nucleoside phosphorylase: punA; purine-nucleoside phosphorylase: deoD.
* Xanthine => Xanthosine 5'-phosphate. Xanthosine 5'-phosphate + Diphosphate <=> Xanthine + 5-Phospho-alpha-D-ribose 1-diphosphate (R02142, EC 2.4.2.22, 2.4.2.8). Catalysed by xanthine phosphoribosyltransferase: xpt; bifunctional protein TilS/HprT: tilS_hprT.
* Xanthosine 5'-phosphate => Xanthosine. Xanthosine 5'-phosphate + H2O <=> Xanthosine + Orthophosphate (R02719, EC 3.1.3.5). Catalysed by 5'-nucleotidase: yhcR.
* Xanthosine <=> Xanthine. Xanthosine + Orthophosphate <=> Xanthine + alpha-D-Ribose 1-phosphate (R02297, EC 2.4.2.1). Catalysed by purine-nucleoside phosphorylase: punA; purine-nucleoside phosphorylase: deoD.
* ATP => dATP. ATP + Formate <=> dATP + CO2 + H2O (R11634, EC 1.1.98.6). Catalysed by ribonucleoside-triphosphate reductase (formate): nrdD (BN389_03020).
* GTP => dGTP. GTP + Formate <=> dGTP + CO2 + H2O (R11633, EC 1.1.98.6). Catalysed by ribonucleoside-triphosphate reductase (formate): nrdD.
* UTP => dUTP. UTP + Formate <=> dUTP + CO2 + H2O (R11635, EC 1.1.98.6). Catalysed by ribonucleoside-triphosphate reductase (formate): nrdD.
* CTP => dCTP. CTP + Formate <=> dCTP + CO2 + H2O (R11636, EC 1.1.98.6). Catalysed by ribonucleoside-triphosphate reductase (formate): nrdD.
* XTP => Xanthosine 5'-phosphate. XTP + H2O <=> Xanthosine 5'-phosphate + Diphosphate (R02720, EC 3.6.1.66). Catalysed by XTP/dITP diphosphohydrolase: BN389_12570.
* dIDP <=> dITP. ATP + dIDP <=> ADP + dITP (R03530, EC 2.7.4.6). Catalysed by nucleoside-diphosphate kinase: ndk.
* dITP => 2'-Deoxyinosine 5'-phosphate. dITP + H2O <=> 2'-Deoxyinosine 5'-phosphate + Diphosphate (R03531, EC 3.6.1.66). Catalysed by XTP/dITP diphosphohydrolase: BN389_12570.
* 2'-Deoxyinosine 5'-phosphate => Deoxyinosine. 2'-Deoxyinosine 5'-phosphate + H2O <=> Deoxyinosine + Orthophosphate (R12958, EC 3.1.3.5). Catalysed by 5'-nucleotidase: yhcR.
* Deoxyinosine <=> Hypoxanthine. Deoxyinosine + Orthophosphate <=> Hypoxanthine + 2-Deoxy-D-ribose 1-phosphate (R02748, EC 2.4.2.1). Catalysed by purine-nucleoside phosphorylase: punA; purine-nucleoside phosphorylase: deoD.
* IDP <=> ITP. ATP + IDP <=> ADP + ITP (R00722, EC 2.7.4.6). Catalysed by nucleoside-diphosphate kinase: ndk.
* dAMP <=> dADP. ATP + dAMP <=> ADP + dADP (R01547, EC 2.7.4.3). Catalysed by adenylate kinase: adk.
* dAMP => Deoxyadenosine. dAMP + H2O <=> Deoxyadenosine + Orthophosphate (R02088, EC 3.1.3.5). Catalysed by 5'-nucleotidase: yhcR.
* Deoxyadenosine <=> Adenine. Deoxyadenosine + Orthophosphate <=> Adenine + 2-Deoxy-D-ribose 1-phosphate (R02557, EC 2.4.2.1). Catalysed by purine-nucleoside phosphorylase: punA; purine-nucleoside phosphorylase: deoD.

This pathway is Nucleotide metabolism - Listeria monocytogenes serotype 4b LL195.
KEGG pathway lmog01232
Class: Pathway map

[Modules complete in this genome]
* Adenine ribonucleotide biosynthesis, IMP => ADP,ATP (M00049)
* Guanine ribonucleotide biosynthesis, IMP => GDP,GTP (M00050)
* Pyrimidine ribonucleotide biosynthesis, UMP => UDP/UTP,CDP/CTP (M00052)
* Deoxyribonucleotide biosynthesis, ADP/GDP/CDP/UDP => dATP/dGTP/dCTP/dUTP (M00053)
* Pyrimidine deoxyribonucleotide biosynthesis, UDP => dTTP (M00938)
